Generated by homology with MetaCyc database (JunGeng/Microbiota-D3): glycolysis II (from fructose 6-phosphate)
Organism: Mitsuokella multacida DSM 20544
7 reactions and 9 genes.

1. glyceraldehyde-3-phosphate dehydrogenase;NAD-dependent glyceraldehyde-3-phosphate dehydrogenase;NAD+-dependent glyceraldehyde-3-phosphate dehydrogenase;glyceraldehyde 3-phosphate dehydrogenase (GAPOXNPHOSPHN-RXN), EC 1.2.1.12
   D-glyceraldehyde 3-phosphate + NAD+ + phosphate <=> 3-phospho-D-glyceroyl-phosphate + NADH + H+  (system)
   Genes: gap [WP_005841058.1]
   Rhea 10303; KEGG R01061

2. phosphoglycerate kinase;3-phosphoglycerate kinase (PHOSGLYPHOS-RXN), EC 2.7.2.3
   ATP + 3-phospho-D-glycerate <=> ADP + 3-phospho-D-glyceroyl-phosphate  (system)
   Genes: MITSMUL_RS06415 [WP_005841061.1]
   Rhea 14804; KEGG R01512

3. 6-phosphofructokinase;6-phosphofructose kinase (6PFRUCTPHOS-RXN), EC 2.7.1.11
   ATP + beta-D-fructofuranose 6-phosphate => ADP + beta-D-fructose 1,6-bisphosphate + H+  (system)
   Genes: pfp [WP_005839116.1] or pfkA [WP_005841154.1] or pfkA [WP_040636417.1]
   Rhea 16110; KEGG R00756

4. 2,3-bisphosphoglycerate-independent phosphoglycerate mutase;2,3-bisphosphoglycerate-dependent phosphoglycerate mutase;cofactor-independent phosphoglycerate mutase (3PGAREARR-RXN), EC 5.4.2.12
   2-phospho-D-glycerate <=> 3-phospho-D-glycerate  (system)
   Genes: MITSMUL_RS00275 [WP_005838869.1] or gpmI [WP_005841065.1]
   Rhea 15904; KEGG R01518

5. enolase;phosphoglycerate enolase;phosphopyruvate hydratase (2PGADEHYDRAT-RXN), EC 4.2.1.11
   2-phospho-D-glycerate <=> phosphoenolpyruvate + H2O  (system)
   Genes: eno [WP_040635577.1]
   Rhea 10167; KEGG R00658

6. pyruvate kinase (PEPDEPHOS-RXN), EC 2.7.1.40
   ADP + phosphoenolpyruvate + H+ => ATP + pyruvate  (system)
   Genes: pyk [WP_005841340.1]
   Rhea 18157; KEGG R00200

7. triose phosphate isomerase;D-glyceraldehyde-3-phosphate aldose-ketose-isomerase;triosephosphate isomerase;triose-phosphate isomerase (TRIOSEPISOMERIZATION-RXN), EC 5.3.1.1
   D-glyceraldehyde 3-phosphate <=> glycerone phosphate  (system)
   Genes: MITSMUL_RS06415 [WP_005841061.1] or tpiA [WP_005841063.1]
   Rhea 18588; KEGG R01015

Genes: gap, pfp, pfkA, MITSMUL_RS00275, gpmI, eno, MITSMUL_RS06415, tpiA, pyk